37915.26 (emmamglass/ProbioticsAndWomensHealth): Caprolactam degradation
Organism: Dietzia maris
6 reactions and 10 genes.
The model file names no subsystems; reactions are grouped by the subsystem or pathway that their identifiers have in BiGG, VMH, KEGG or MetaCyc, so a group may be only a fragment of its pathway.
Identifiers like dpc:A6048_10560 are KEGG genes, often of other species, which seem to stand in for this genome's matching genes.

1. dicarboxylate acyl-coa dehydrogenase (c6:0) (rxn04752_c), EC 1.3.99.-
   FADH2 + 5-Carboxy-2-pentenoyl-CoA → Adipyl-CoA + FAD  (cytosol)
   Genes: dpc:A6048_10560

2. Cyclohexanone,Nadph:Oxygen Oxidoreductase (6-Hydroxylating 1,2-Lactonizing) (rxn01598_c), EC 1.14.13.22
   Cyclohexanone + NADPH + O2 + H+ → 2-Oxepanone + H2O + NADP  (cytosol)
   Genes: aci:ACIAD2339 or mdu:MDUV_11450 or mmi:MMAR_0403

3. epsilon-Caprolactone lactonohydrolase (rxn02663_c), EC 3.1.1.-, 3.1.1.17
   H2O + 2-Oxepanone → 6-Hydroxyhexanoate + H+  (cytosol)
   Genes: dlu:A6035_10850 or kphy:AOZ06_24390 or dit:C3V38_09175 or dpc:A6048_10825

4. rxn04472 (rxn04472_c), EC 1.14.13.22
   2-Hydroxycyclohexan-1-one + NADPH + O2 + H+ → 1-Oxa-2-oxo-3-hydroxycycloheptane + H2O + NADP  (cytosol)
   Genes: aci:ACIAD2339 or mdu:MDUV_11450 or mmi:MMAR_0403

5. rxn04754 (rxn04754_c), EC 1.14.15.-
   Cyclohexane + NADH + O2 + H+ → Hexalin + H2O + NAD  (cytosol)
   Genes: dit:C3V38_06555

6. N-cyclohexylformamide hydro-lyase (rxn04023_c), EC 4.2.1.103
   N-Cyclohexylformamide + H+ ⇌ Cyclohexyl isocyanide + H2O  (cytosol)
   Genes: odi:ODI_R3652